Xenobiotic tolerance in an organism or community that the file does not name
Subsystem of SRR9220534.asm1 (Gibbons-Lab/2021_microbiome_course_data), a genome-scale metabolic model of an organism or community that the file does not name. It holds 11 reactions and 6 genes.
The model file names no subsystems; reactions are grouped by the subsystem or pathway that their identifiers have in BiGG, VMH, KEGG or MetaCyc, so a group may be only a fragment of its pathway.

1. TNT nitroreductase 4 Hydroxylamino 2 6 dinitrotoluene
   H+ + 2 NADPH + 2 4 6 Trinitrotoluene => 4 Hydroxylamino 2 6 dinitrotoluene + H2O + 2 NADP+  (cytosol)
   Genes: k141_30_36 or k141_37_319 or k141_97_12

2. 2 4 6 dinitrotoluene meisenheimer dihydrideTNT derived hydroxylamines condensation
   4 Hydroxylamino 2 6 dinitrotoluene + 2 4 6 trinitrotoluene Meisenheimer dihydride complex => N N bis 3 5 dinitrotolyl amine + H2O + Nitrite  (cytosol)
   Genes: none (spontaneous)

3. N N bis 3 5 dinitrotolyl  amine extrusion pump
   N N bis 3 5 dinitrotolyl amine [cytosol] + H+ [periplasm] => N N bis 3 5 dinitrotolyl amine [extracellular space] + H+ [cytosol]
   Genes: k141_25_6 and k141_99_7

4. TNT nitroreductase 4 Hydroxylamino 2 6 dinitrotoluene
   H+ + 2 NADH + 2 4 6 Trinitrotoluene => 4 Hydroxylamino 2 6 dinitrotoluene + H2O + 2 NAD+  (cytosol)
   Genes: k141_2_6 or k141_37_319

5. TNT nitroreductase 2 Hydroxylamino 4 6 dinitrotoluene
   H+ + 2 NADPH + 2 4 6 Trinitrotoluene => 2 Hydroxylamino 4 6 dinitrotoluene + H2O + 2 NADP+  (cytosol)
   Genes: k141_37_319 or k141_97_12

6. 2 4 6 dinitrotoluene meisenheimer dihydrideTNT derived hydroxylamines condensation
   2 Hydroxylamino 4 6 dinitrotoluene + 2 4 6 trinitrotoluene Meisenheimer dihydride complex => N 2 methyl 3 5 dinitrophenyl 4 methyl 3 5 dinitroaniline + H2O + Nitrite  (cytosol)
   Genes: none (spontaneous)

7. N  2 methyl 3 5 dinitrophenyl  4 methyl 3 5 dinitroaniline extrusion pump
   N 2 methyl 3 5 dinitrophenyl 4 methyl 3 5 dinitroaniline [cytosol] + H+ [periplasm] => N 2 methyl 3 5 dinitrophenyl 4 methyl 3 5 dinitroaniline [extracellular space] + H+ [cytosol]
   Genes: k141_25_6 and k141_99_7

8. TNT nitroreductase 2 Hydroxylamino 4 6 dinitrotoluene
   H+ + 2 NADH + 2 4 6 Trinitrotoluene => 2 Hydroxylamino 4 6 dinitrotoluene + H2O + 2 NAD+  (cytosol)
   Genes: k141_37_319

9. TNT nitroreductase Meisenheimer monohydride complex forming
   H+ + NADPH + 2 2 4 6 Trinitrotoluene => NADP+ + 2 2 4 6 Trinitrotoluene Meisenheimer monohydride complex  (cytosol)
   Genes: k141_37_319

10. TNT nitroreductase Meisenheimer dihydride complex forming
   H+ + NADPH + 2 2 4 6 Trinitrotoluene Meisenheimer monohydride complex => NADP+ + 2 2 4 6 trinitrotoluene Meisenheimer dihydride complex  (cytosol)
   Genes: k141_37_319

11. 2 4 6 trinitrotoluene extrusion pump
   H+ [periplasm] + 2 4 6 Trinitrotoluene [cytosol] => H+ [cytosol] + 2 4 6 Trinitrotoluene [extracellular space]
   Genes: k141_25_6 and k141_99_7